The Consensus Genome-Scale Metabolic Model of Yeast (hongzhonglu/digital_cell_course): Butanoate metabolism
Organism: Saccharomyces cerevisiae S288C
4 reactions and 5 genes.

1. (R,R)-butanediol dehydrogenase (r_0003), EC 1.1.1.4
   (R,R)-2,3-butanediol + NAD <-> (R)-acetoin + H+ + NADH  (cytoplasm)
   Genes: BDH1
   KEGG R02946; MetaNetX MNXR107844

2. acetaldehyde condensation (r_0095), EC 4.1.1.-, 4.1.1.1, 4.1.1.43, 4.1.1.74
   2 acetaldehyde -> (R)-acetoin  (cytoplasm)
   Genes: PDC6 or PDC1 or PDC5
   Evidence: PMID 12902239
   MetaNetX MNXR95211

3. Acetoacetate:CoA ligase (AMP-forming) (r_4396), EC 6.2.1.16
   ATP + CoA + acetoacetate -> acetoacetyl-CoA + AMP + diphosphate  (cytoplasm)
   KEGG R01357; MetaNetX MNXR95136
   Note: added after the Biolog update (PR #149); rhea:16117;acetoacetate_C Source

4. meso-2,3-butanediol dehydrogenase (r_4763), EC 1.1.1.-
   NAD + meso-2,3-butanediol <-> H+ + NADH + acetoin  (cytoplasm)
   Genes: BDH2 or BDH1
   KEGG R10504; MetaNetX MNXR195390
   Note: New rxns from databases curation (PR #304)

Genes: BDH1, PDC6, PDC1, PDC5, BDH2